1263761.3 (emmamglass/PATHGENN): Fructose and mannose metabolism
Organism: Mycoplasmoides pneumoniae 39443
7 reactions and 10 genes.
The model file names no subsystems; reactions are grouped by the subsystem or pathway that their identifiers have in BiGG, VMH, KEGG or MetaCyc, so a group may be only a fragment of its pathway.
Identifiers like mpj:MPNE_0760 are KEGG genes, often of other species, which seem to stand in for this genome's matching genes.

reaction | equation | compartment | EC | gene rule | PMID
D-Mannitol-1-Phosphate:Nad+ 5-Oxidoreductase | NAD + D-mannitol-1-phosphate <-> NADH + 6-O-phosphonato-beta-D-fructofuranose + H+ | cytosol | 1.1.1.140 | mpj:MPNE_0760 | -
D-Allose-6-Phosphate Aldose-Ketose-Isomerase | D-Allose 6-phosphate <-> Allulose 6-phosphate | cytosol | 5.3.1.- | mpn:MPN595 | -
Protein-N(pai)-phosphohistidine:sugar N(pai)-phosphotransferase | D-Fructose + Protein N-pros-phosphohistidine <-> D-fructose-1-phosphate + Protein histidine | cytosol | 2.7.1.69 | mpm:MPNA0780 | -
D-Fructose 1-phosphate D-glyceraldehyde-3-phosphate-lyase | D-fructose-1-phosphate <-> D-Glyceraldehyde + Glycerone-phosphate | cytosol | 4.1.2.13 | mpm:MPNA0250 | -
Fructose-1-Phosphate Kinase | ATP + D-fructose-1-phosphate <-> ADP + H+ + D-fructose-1,6-bisphosphate | cytosol | 2.7.1.56 | mpm:MPNA0790 | -
Protein-N(pai)-phosphohistidine:sugar N(pai)-phosphotransferase | D-Mannitol + Protein N-pros-phosphohistidine <-> 1-O-phosphonato-D-mannitol + Protein histidine | cytosol | 2.7.1.69 | dat:HRM2_08670 or mpm:MPNA6510 or mhs:MOS_199 or mpn:MPN653 | -
D-Mannose 6-phosphate 1,6-phosphomutase | D-Mannose1-phosphate <-> D-mannose-6-phosphate | cytosol | 5.4.2.8 | mpm:MPNA0660 | -